A KEGG organism pathway
Organism: Mycobacterium tuberculosis CCDC5079 (Prokaryotes > Bacteria > Actinomycetota > Mycobacterium)
Genes are placed on KEGG's reference pathway by orthology. The organism may not use every step.

[Reaction sequence 1 (genes listed for only part of it)]
(1) GTP => Formamidopyrimidine nucleoside triphosphate. GTP + H2O <=> Formamidopyrimidine nucleoside triphosphate (R00428, EC 3.5.4.16). Catalysed by GTP cyclohydrolase IA: folE (CFBS_3825).
(2) Formamidopyrimidine nucleoside triphosphate => 2,5-Diaminopyrimidine nucleoside triphosphate. Formamidopyrimidine nucleoside triphosphate + H2O <=> 2,5-Diaminopyrimidine nucleoside triphosphate + Formate (R05046, EC 3.5.4.16). Catalysed by GTP cyclohydrolase IA: folE.
(3) 2,5-Diaminopyrimidine nucleoside triphosphate <=> 2,5-Diamino-6-(5'-triphosphoryl-3',4'-trihydroxy-2'-oxopentyl)-amino-4-oxopyrimidine (R05048, EC 3.5.4.16). Catalysed by GTP cyclohydrolase IA: folE.
(4) 2,5-Diamino-6-(5'-triphosphoryl-3',4'-trihydroxy-2'-oxopentyl)-amino-4-oxopyrimidine => 7,8-Dihydroneopterin 3'-triphosphate. 7,8-Dihydroneopterin 3'-triphosphate + H2O <=> 2,5-Diamino-6-(5'-triphosphoryl-3',4'-trihydroxy-2'-oxopentyl)-amino-4-oxopyrimidine (R04639, EC 3.5.4.16). Catalysed by GTP cyclohydrolase IA: folE.
(5) 7,8-Dihydroneopterin 3'-triphosphate => Dihydroneopterin phosphate. Reaction R04638. No gene is listed for this step.
(6) Dihydroneopterin phosphate => 7,8-Dihydroneopterin. Reaction R04621. No gene is listed for this step.
(7) 7,8-Dihydroneopterin => 6-(Hydroxymethyl)-7,8-dihydropterin. 7,8-Dihydroneopterin <=> Glycolaldehyde + 6-(Hydroxymethyl)-7,8-dihydropterin (R03504, EC 4.1.2.25). Catalysed by 7,8-dihydroneopterin aldolase/epimerase/oxygenase: folB (CFBS_3823).
(8) 6-(Hydroxymethyl)-7,8-dihydropterin => 6-Hydroxymethyl-7,8-dihydropterin diphosphate. ATP + 6-(Hydroxymethyl)-7,8-dihydropterin <=> AMP + 6-Hydroxymethyl-7,8-dihydropterin diphosphate (R03503, EC 2.7.6.3). Catalysed by 2-amino-4-hydroxy-6-hydroxymethyldihydropteridine diphosphokinase: folK (CFBS_3822).
(9) From the product of step 7: 6-(Hydroxymethyl)-7,8-dihydropterin => Dihydropteroate. 6-(Hydroxymethyl)-7,8-dihydropterin + 4-Aminobenzoate <=> Dihydropteroate + H2O (R03066, EC 2.5.1.15). Catalysed by dihydropteroate synthase: folP1 (CFBS_3824), folP2 (CFBS_1286).
(10) From the product of step 8: 6-Hydroxymethyl-7,8-dihydropterin diphosphate => Dihydropteroate. 6-Hydroxymethyl-7,8-dihydropterin diphosphate + 4-Aminobenzoate <=> Diphosphate + Dihydropteroate (R03067, EC 2.5.1.15). Catalysed by dihydropteroate synthase: folP1, folP2.
(11) Dihydropteroate => Dihydrofolate. ATP + Dihydropteroate + L-Glutamate <=> ADP + Orthophosphate + Dihydrofolate (R02237, EC 6.3.2.12, 6.3.2.17). Catalysed by dihydrofolate synthase / folylpolyglutamate synthase: folC (CFBS_2594).
(12) Dihydrofolate <=> Tetrahydrofolate. Tetrahydrofolate + NAD+ <=> Dihydrofolate + NADH + H+ (R00936, EC 1.5.1.3). Catalysed by dihydrofolate reductase: dfrA (CFBS_2919). Alternatively: Tetrahydrofolate + NADP+ <=> Dihydrofolate + NADPH + H+ (R00939, EC 1.5.1.3). Catalysed by dihydrofolate reductase: dfrA.

[Reaction sequence 2 (genes listed for only part of it)]
(1) GTP => (8S)-3',8-Cyclo-7,8-dihydroguanosine 5'-triphosphate. GTP + S-Adenosyl-L-methionine + Reduced acceptor <=> (8S)-3',8-Cyclo-7,8-dihydroguanosine 5'-triphosphate + 5'-Deoxyadenosine + L-Methionine + Acceptor (R09394, EC 4.1.99.22). Catalysed by GTP 3',8-cyclase: moaA3 (CFBS_3519), moaA2 (CFBS_3279), moaA1 (CFBS_0912).
(2) (8S)-3',8-Cyclo-7,8-dihydroguanosine 5'-triphosphate => Precursor Z. (8S)-3',8-Cyclo-7,8-dihydroguanosine 5'-triphosphate + H2O <=> Precursor Z + Diphosphate (R11372, EC 4.6.1.17). Catalysed by cyclic pyranopterin monophosphate synthase: moaC3 (CFBS_3517), moaC2 (CFBS_3281), moaC1 (CFBS_0907).
(3) Precursor Z => Molybdopterin. Precursor Z + 2 Thiocarboxy-[sulfur-carrier protein] <=> Molybdopterin + 2 Sulfur-carrier protein (R09395, EC 2.8.1.12). Catalysed by molybdopterin synthase catalytic subunit: moaE2 (CFBS_0909), moaE1 (CFBS_3289); MoaE-MoaD fusion protein: moaX (CFBS_3516).
(4) Molybdopterin => Adenylated molybdopterin. Reaction R09726. No gene is listed for this step.
(5) Adenylated molybdopterin => Molybdoenzyme molybdenum cofactor. Adenylated molybdopterin + Molybdate <=> Molybdoenzyme molybdenum cofactor + AMP + H2O (R09735, EC 2.10.1.1). Catalysed by molybdopterin molybdotransferase: moeA2 (CFBS_0455), moeA1 (CFBS_1046).

[Further reactions]
  GTP => 2,5-Diamino-6-(5-phospho-D-ribosylamino)pyrimidin-4(3H)-one. GTP + 4 H2O <=> Formate + 2,5-Diamino-6-(5-phospho-D-ribosylamino)pyrimidin-4(3H)-one + 2 Orthophosphate (R00425, EC 3.5.4.25). Catalysed by 3,4-dihydroxy 2-butanone 4-phosphate synthase / GTP cyclohydrolase II: ribA1 (CFBS_2037), ribA2 (CFBS_1506).
  7,8-Dihydroneopterin => 7,8-Dihydroxanthopterin. 7,8-Dihydroneopterin + Oxygen <=> 7,8-Dihydroxanthopterin + Formate + Glycolaldehyde (R11037, EC 1.13.11.81). Catalysed by 7,8-dihydroneopterin aldolase/epimerase/oxygenase: folB.
  7,8-Dihydroneopterin <=> 7,8-Dihydromonapterin (R11073, EC 5.1.99.8). Catalysed by 7,8-dihydroneopterin aldolase/epimerase/oxygenase: folB.
  Dihydrofolate <=> Folate. Dihydrofolate + NAD+ <=> Folate + NADH + H+ (R02235, EC 1.5.1.3). Catalysed by dihydrofolate reductase: dfrA.
  Folate => Tetrahydrofolate. Tetrahydrofolate + 2 NAD+ <=> Folate + 2 NADH + 2 H+ (R00937, EC 1.5.1.3). Catalysed by dihydrofolate reductase: dfrA.
  Tetrahydrofolate <=> THF-L-glutamate. ATP + Tetrahydrofolate + L-Glutamate <=> ADP + Orthophosphate + THF-L-glutamate (R00942, EC 6.3.2.17). Catalysed by dihydrofolate synthase / folylpolyglutamate synthase: folC.
  Folate => Tetrahydrofolate. Tetrahydrofolate + 2 NADP+ <=> Folate + 2 NADPH + 2 H+ (R00940, EC 1.5.1.3). Catalysed by dihydrofolate reductase: dfrA.
  Dihydrofolate <=> Folate. Dihydrofolate + NADP+ <=> Folate + NADPH + H+ (R02236, EC 1.5.1.3). Catalysed by dihydrofolate reductase: dfrA.
  4a-Hydroxytetrahydrobiopterin => Dihydrobiopterin. 4a-Hydroxytetrahydrobiopterin <=> Dihydrobiopterin + H2O (R04734, EC 4.2.1.96). Catalysed by 4a-hydroxytetrahydrobiopterin dehydratase: moaB3 (CFBS_3518), moaB1 (CFBS_3280), phhB (CFBS_1238).
  7,8-Dihydrobiopterin => Tetrahydrobiopterin. Tetrahydrobiopterin + NADP+ <=> 7,8-Dihydrobiopterin + NADPH + H+ (R11765, EC 1.5.1.3). Catalysed by dihydrofolate reductase: dfrA.
  Molybdoenzyme molybdenum cofactor => Guanylyl molybdenum cofactor. Molybdoenzyme molybdenum cofactor + GTP <=> Guanylyl molybdenum cofactor + Diphosphate (R11581, EC 2.7.7.77). Catalysed by molybdenum cofactor guanylyltransferase: mobA (CFBS_2599).
  Molybdoenzyme molybdenum cofactor => Cytidylyl molybdenum cofactor. Molybdoenzyme molybdenum cofactor + CTP <=> Cytidylyl molybdenum cofactor + Diphosphate (R11582, EC 2.7.7.76). Catalysed by molybdenum cofactor cytidylyltransferase: CFBS_0361, CFBS_0387.
  Chorismate => 4-Amino-4-deoxychorismate. Chorismate + L-Glutamine <=> 4-Amino-4-deoxychorismate + L-Glutamate (R01716, EC 2.6.1.85). Catalysed by para-aminobenzoate synthetase component II: CFBS_0018; para-aminobenzoate synthetase component I: CFBS_1059.
  4-Amino-4-deoxychorismate => 4-Aminobenzoate. 4-Amino-4-deoxychorismate <=> 4-Aminobenzoate + Pyruvate (R05553, EC 4.1.3.38). Catalysed by 4-amino-4-deoxychorismate lyase: CFBS_0853.
  THF-polyglutamate <=> THF-polyglutamate. ATP + THF-polyglutamate(n) + L-Glutamate <=> ADP + Orthophosphate + THF-polyglutamate(n+1) (R04241, EC 6.3.2.17). Catalysed by dihydrofolate synthase / folylpolyglutamate synthase: folC.

This pathway is Folate biosynthesis - Mycobacterium tuberculosis CCDC5079.
KEGG pathway mtur00790
Class: Metabolism > Metabolism of cofactors and vitamins
